C4 photosynthetic carbon assimilation cycle, NAD-ME type in an organism or community that the file does not name
Subsystem of Creole Potato Metabolic Model v1.3 - Criolla Colombia (oquinterol/GEMs-Phureja-Creole), a genome-scale metabolic model of an organism or community that the file does not name. It holds 4 reactions.
The model file names no subsystems; reactions are grouped by the subsystem or pathway that their identifiers have in BiGG, VMH, KEGG or MetaCyc, so a group may be only a fragment of its pathway.

1. ALAtex (rxn08104_d0)
   L-Alanine [cytosol] <=> L-Alanine [d0]

2. ASPtex (rxn08170_d0)
   L-Aspartate [cytosol] <=> L-Aspartate [d0]

3. ASPtex (rxn08170_m0)
   L-Aspartate [cytosol] <=> L-Aspartate [m0]

4. ASPtex (rxn08170_x0)
   L-Aspartate [cytosol] <=> L-Aspartate [compartment x0]